Glycerolipid metabolism in Homo sapiens
Subsystem of blankName (kaist-sbml/BtaSBML2964), a genome-scale metabolic model of Homo sapiens. It holds 76 reactions and 62 genes.

1. glycerol:NADP+ oxidoreductase (MAR00453), EC 1.1.1.1, 1.1.1.2, 1.1.1.21, 1.1.1.72
   glyceraldehyde + H+ + NADPH <=> glycerol + NADP+  (cytosol)
   Genes: ADH1C or AKR1B10 or AKR1A1 or ADH5 or ADH4 or ADH6 or AKR1B1 or ADH7
   Evidence: PMID 11716357, 6753936, 6815419, 8916913, 9693960

2. D-Glyceraldehyde:NAD+ oxidoreductase (MAR00456), EC 1.2.1.3
   glyceraldehyde + H2O + NAD+ => glycerate + 2 H+ + NADH  (cytosol)
   Genes: ALDH7A1 or ALDH1B1 or ALDH3A2 or ALDH9A1 or ALDH2
   Evidence: PMID 12705826, 170276, 6189823, 6285247, 8155713

3. glycerol:NADP+ oxidoreductase (MAR00458), EC 1.1.1.1, 1.1.1.2, 1.1.1.21, 1.1.1.72
   glycerol + NADP+ => glyceraldehyde + H+ + NADPH  (mitochondria)
   Genes: ADH1C or AKR1B10 or AKR1A1 or ADH5 or ADH4 or ADH6 or AKR1B1 or ADH7
   Evidence: PMID 11716357, 6753936, 6815419, 8916913, 9693960

4. D-Glyceraldehyde:NAD+ oxidoreductase (MAR00459), EC 1.2.1.3
   glyceraldehyde + H2O + NAD+ => glycerate + 2 H+ + NADH  (mitochondria)
   Genes: ALDH7A1 or ALDH1B1 or ALDH3A2 or ALDH9A1 or ALDH2
   Evidence: PMID 12705826, 170276, 6189823, 6285247, 8155713

5. phosphatidylcholine 2-acylhydrolase (MAR00463), EC 3.1.1.4
   H2O + PC-LD pool => 2-lysolecithin pool + H+ + fatty acid pool  (endoplasmic reticulum)
   Genes: PLA2G1B or PLA2G4B or PLA2G12A or PLB1 or PLA2G4A or PLA2G4E or PLA2G12B or PLA2G4F or PLA2G2E or PLA2G4D or PLA2G3 or PLA2G5 or PLA2G2F or PLA2G2A or PLA2G6 or PLA2G10 [LOC613966] or PLA2G2D [PLA2G2D4] or PLAAT3 [PLA2G16] or PLA2G2C or PLA2G2D1 or LOC618367
   Evidence: PMID 11275266, 14744027, 7356635

6. MAR00486, EC 2.3.1.15
   lauroyl-CoA + sn-glycerol-3-phosphate => 1-acylglycerol-3P-laur + CoA  (cytosol)
   Genes: GPAT2 or GPAT4 or GPAM
   Evidence: PMID 12573444, 17170135, 17389595

7. MAR00487, EC 2.3.1.15
   sn-glycerol-3-phosphate + tridecanoyl-CoA => 1-acylglycerol-3P-tridec + CoA  (cytosol)
   Genes: GPAT2 or GPAT4 or GPAM
   Evidence: PMID 12573444, 17170135, 17389595

8. MAR00488, EC 2.3.1.15
   myristoyl-CoA + sn-glycerol-3-phosphate => 1-acylglycerol-3P-myrist + CoA  (cytosol)
   Genes: GPAT2 or GPAT4 or GPAM
   Evidence: PMID 12573444, 17170135, 17389595

9. MAR00489, EC 2.3.1.15
   (9E)-tetradecenoyl-CoA + sn-glycerol-3-phosphate => 1-acylglycerol-3P-9-tetrade + CoA  (cytosol)
   Genes: GPAT2 or GPAT4 or GPAM
   Evidence: PMID 12573444, 17170135, 17389595

10. MAR00490, EC 2.3.1.15
   (7Z)-tetradecenoyl-CoA + sn-glycerol-3-phosphate => 1-acylglycerol-3P-7-tetrade + CoA  (cytosol)
   Genes: GPAT2 or GPAT4 or GPAM
   Evidence: PMID 12573444, 17170135, 17389595

11. MAR00491, EC 2.3.1.15
   5-tetradecenoyl-CoA + sn-glycerol-3-phosphate => 1-acylglycerol-3P-5-tetrade + CoA  (cytosol)
   Genes: GPAT2 or GPAT4 or GPAM
   Evidence: PMID 12573444, 17170135, 17389595

12. MAR00492, EC 2.3.1.15
   pentadecanoyl-CoA + sn-glycerol-3-phosphate => 1-acylglycerol-3P-pentade + CoA  (cytosol)
   Genes: GPAT2 or GPAT4 or GPAM
   Evidence: PMID 12573444, 17170135, 17389595

13. MAR00493, EC 2.3.1.15
   palmitoyl-CoA + sn-glycerol-3-phosphate => 1-acylglycerol-3P-palm + CoA  (cytosol)
   Genes: GPAT2 or GPAT4 or GPAM
   Evidence: PMID 12573444, 17170135, 17389595

14. MAR00494, EC 2.3.1.15
   palmitoleoyl-CoA + sn-glycerol-3-phosphate => 1-acylglycerol-3P-palmn + CoA  (cytosol)
   Genes: GPAT2 or GPAT4 or GPAM
   Evidence: PMID 12573444, 17170135, 17389595

15. MAR00495, EC 2.3.1.15
   7-hexadecenoyl-CoA + sn-glycerol-3-phosphate => 1-acylglycerol-3P-7-hexade + CoA  (cytosol)
   Genes: GPAT2 or GPAT4 or GPAM
   Evidence: PMID 12573444, 17170135, 17389595

16. MAR00496, EC 2.3.1.15
   heptadecanoyl-CoA + sn-glycerol-3-phosphate => 1-acylglycerol-3P-heptade + CoA  (cytosol)
   Genes: GPAT2 or GPAT4 or GPAM
   Evidence: PMID 12573444, 17170135, 17389595

17. MAR00497, EC 2.3.1.15
   (10Z)-heptadecenoyl-CoA + sn-glycerol-3-phosphate => 1-acylglycerol-3P-10-heptade + CoA  (cytosol)
   Genes: GPAT2 or GPAT4 or GPAM
   Evidence: PMID 12573444, 17170135, 17389595

18. MAR00498, EC 2.3.1.15
   9-heptadecenoyl-CoA + sn-glycerol-3-phosphate => 1-acylglycerol-3P-9-heptade + CoA  (cytosol)
   Genes: GPAT2 or GPAT4 or GPAM
   Evidence: PMID 12573444, 17170135, 17389595

19. MAR00499, EC 2.3.1.15
   sn-glycerol-3-phosphate + stearoyl-CoA => 1-acylglycerol-3P-stea + CoA  (cytosol)
   Genes: GPAT2 or GPAT4 or GPAM
   Evidence: PMID 12573444, 17170135, 17389595

20. MAR00500, EC 2.3.1.15
   (13Z)-octadecenoyl-CoA + sn-glycerol-3-phosphate => 1-acylglycerol-3P-13-octade + CoA  (cytosol)
   Genes: GPAT2 or GPAT4 or GPAM
   Evidence: PMID 12573444, 17170135, 17389595

21. MAR00501, EC 2.3.1.15
   cis-vaccenoyl-CoA + sn-glycerol-3-phosphate => 1-acylglycerol-3P-cis-vac + CoA  (cytosol)
   Genes: GPAT2 or GPAT4 or GPAM
   Evidence: PMID 12573444, 17170135, 17389595

22. MAR00502, EC 2.3.1.15
   oleoyl-CoA + sn-glycerol-3-phosphate => 1-acylglycerol-3P-ol + CoA  (cytosol)
   Genes: GPAT2 or GPAT4 or GPAM
   Evidence: PMID 12573444, 17170135, 17389595

23. MAR00503, EC 2.3.1.15
   (9E)-octadecenoyl-CoA + sn-glycerol-3-phosphate => 1-acylglycerol-3P-9-octade + CoA  (cytosol)
   Genes: GPAT2 or GPAT4 or GPAM
   Evidence: PMID 12573444, 17170135, 17389595

24. MAR00504, EC 2.3.1.15
   (7Z)-octadecenoyl-CoA + sn-glycerol-3-phosphate => 1-acylglycerol-3P-7-octade + CoA  (cytosol)
   Genes: GPAT2 or GPAT4 or GPAM
   Evidence: PMID 12573444, 17170135, 17389595

25. MAR00505, EC 2.3.1.15
   (6Z,9Z)-octadecadienoyl-CoA + sn-glycerol-3-phosphate => 1-acylglycerol-3P-6,9-octa + CoA  (cytosol)
   Genes: GPAT2 or GPAT4 or GPAM
   Evidence: PMID 12573444, 17170135, 17389595

26. MAR00506, EC 2.3.1.15
   nonadecanoyl-CoA + sn-glycerol-3-phosphate => 1-acylglycerol-3P-nanode + CoA  (cytosol)
   Genes: GPAT2 or GPAT4 or GPAM

27. MAR00507, EC 2.3.1.15
   eicosanoyl-CoA + sn-glycerol-3-phosphate => 1-acylglycerol-3P-eico + CoA  (cytosol)
   Genes: GPAT2 or GPAT4 or GPAM
   Evidence: PMID 12573444, 17170135, 17389595

28. MAR00508, EC 2.3.1.15
   (13Z)-eicosenoyl-CoA + sn-glycerol-3-phosphate => 1-acylglycerol-3P-13-eicose + CoA  (cytosol)
   Genes: GPAT2 or GPAT4 or GPAM
   Evidence: PMID 12573444, 17170135, 17389595

29. MAR00509, EC 2.3.1.15
   (11Z)-eicosenoyl-CoA + sn-glycerol-3-phosphate => 1-acylglycerol-3P-11-eico + CoA  (cytosol)
   Genes: GPAT2 or GPAT4 or GPAM
   Evidence: PMID 12573444, 17170135, 17389595

30. MAR00510, EC 2.3.1.15
   9-eicosenoyl-CoA + sn-glycerol-3-phosphate => 1-acylglycerol-3P-9-eicose + CoA  (cytosol)
   Genes: GPAT2 or GPAT4 or GPAM
   Evidence: PMID 12573444, 17170135, 17389595

31. MAR00511, EC 2.3.1.15
   (8Z,11Z)-eicosadienoyl-CoA + sn-glycerol-3-phosphate => 1-acylglycerol-3P-8,11-eico + CoA  (cytosol)
   Genes: GPAT2 or GPAT4 or GPAM
   Evidence: PMID 12573444, 17170135, 17389595

32. MAR00512, EC 2.3.1.15
   (5Z,8Z,11Z)-eicosatrienoyl-CoA + sn-glycerol-3-phosphate => 1-acylglycerol-3P-5,8,11-eico + CoA  (cytosol)
   Genes: GPAT2 or GPAT4 or GPAM
   Evidence: PMID 12573444, 17170135, 17389595

33. MAR00513, EC 2.3.1.15
   heneicosanoyl-CoA + sn-glycerol-3-phosphate => 1-acylglycerol-3P-heneico + CoA  (cytosol)
   Genes: GPAT2 or GPAT4 or GPAM

34. MAR00514, EC 2.3.1.15
   docosanoyl-CoA + sn-glycerol-3-phosphate => 1-acylglycerol-3P-docosa + CoA  (cytosol)
   Genes: GPAT2 or GPAT4 or GPAM
   Evidence: PMID 12573444, 17170135, 17389595

35. MAR00515, EC 2.3.1.15
   (13Z)-docosenoyl-CoA + sn-glycerol-3-phosphate => 1-acylglycerol-3P-13-docose + CoA  (cytosol)
   Genes: GPAT2 or GPAT4 or GPAM
   Evidence: PMID 12573444, 17170135, 17389595

36. MAR00516, EC 2.3.1.15
   (11Z)-docosenoyl-CoA + sn-glycerol-3-phosphate => 1-acylglycerol-3P-11-docose + CoA  (cytosol)
   Genes: GPAT2 or GPAT4 or GPAM
   Evidence: PMID 12573444, 17170135, 17389595

37. MAR00517, EC 2.3.1.15
   sn-glycerol-3-phosphate + tricosanoyl-CoA => 1-acylglycerol-3P-trico + CoA  (cytosol)
   Genes: GPAT2 or GPAT4 or GPAM
   Evidence: PMID 12573444, 17170135, 17389595

38. MAR00518, EC 2.3.1.15
   sn-glycerol-3-phosphate + tetracosanoyl-CoA => 1-acylglycerol-3P-tetraco + CoA  (cytosol)
   Genes: GPAT2 or GPAT4 or GPAM
   Evidence: PMID 12573444, 17170135, 17389595

39. MAR00519, EC 2.3.1.15
   (15Z)-tetracosenoyl-CoA + sn-glycerol-3-phosphate => 1-acylglycerol-3P-15-tetra + CoA  (cytosol)
   Genes: GPAT2 or GPAT4 or GPAM
   Evidence: PMID 12573444, 17170135, 17389595

40. MAR00520, EC 2.3.1.15
   hexacosanoyl-CoA + sn-glycerol-3-phosphate => 1-acylglycerol-3P-hexacosa + CoA  (cytosol)
   Genes: GPAT2 or GPAT4 or GPAM
   Evidence: PMID 12573444, 17170135, 17389595

41. MAR00521, EC 2.3.1.15
   hexacosenoyl-CoA + sn-glycerol-3-phosphate => 1-acylglycerol-3P-hexecose + CoA  (cytosol)
   Genes: GPAT2 or GPAT4 or GPAM
   Evidence: PMID 12573444, 17170135, 17389595

42. MAR00522, EC 2.3.1.15
   linolenoyl-CoA + sn-glycerol-3-phosphate => 1-acylglycerol-3P-linolen + CoA  (cytosol)
   Genes: GPAT2 or GPAT4 or GPAM
   Evidence: PMID 12573444, 17170135, 17389595

43. MAR00523, EC 2.3.1.15
   (6Z,9Z,12Z,15Z)-octadecatetraenoyl-CoA + sn-glycerol-3-phosphate => 1-acylglycerol-3P-6,9,12,15-octa + CoA  (cytosol)
   Genes: GPAT2 or GPAT4 or GPAM
   Evidence: PMID 12573444, 17170135, 17389595

44. MAR00524, EC 2.3.1.15
   (8Z,11Z,14Z,17Z)-eicosatetraenoyl-CoA + sn-glycerol-3-phosphate => 1-acylglycerol-3P-8,11,14,17-eico + CoA  (cytosol)
   Genes: GPAT2 or GPAT4 or GPAM
   Evidence: PMID 12573444, 17170135, 17389595

45. MAR00525, EC 2.3.1.15
   (5Z,8Z,11Z,14Z,17Z)-eicosapentaenoyl-CoA + sn-glycerol-3-phosphate => 1-acylglycerol-3P-5,8,11,14,17-eico + CoA  (cytosol)
   Genes: GPAT2 or GPAT4 or GPAM
   Evidence: PMID 12573444, 17170135, 17389595

46. MAR00526, EC 2.3.1.15
   (7Z,10Z,13Z,16Z,19Z)-docosapentaenoyl-CoA + sn-glycerol-3-phosphate => 1-acylglycerol-3P-7,10,13,16,19-docosa + CoA  (cytosol)
   Genes: GPAT2 or GPAT4 or GPAM
   Evidence: PMID 12573444, 17170135, 17389595

47. MAR00527, EC 2.3.1.15
   (9Z,12Z,15Z,18Z,21Z)-tetracosapentaenoyl-CoA + sn-glycerol-3-phosphate => 1-acylglycerol-3P-9,12,15,18,21-tetra + CoA  (cytosol)
   Genes: GPAT2 or GPAT4 or GPAM
   Evidence: PMID 12573444, 17170135, 17389595

48. MAR00528, EC 2.3.1.15
   (6Z,9Z,12Z,15Z,18Z,21Z)-tetracosahexaenoyl-CoA + sn-glycerol-3-phosphate => 1-acylglycerol-3P-6,9,12,15,18,21-tetra + CoA  (cytosol)
   Genes: GPAT2 or GPAT4 or GPAM
   Evidence: PMID 12573444, 17170135, 17389595

49. MAR00529, EC 2.3.1.15
   (4Z,7Z,10Z,13Z,16Z,19Z)-docosahexaenoyl-CoA + sn-glycerol-3-phosphate => 1-acylglycerol-3P-4,7,10,13,16,19-doco + CoA  (cytosol)
   Genes: GPAT2 or GPAT4 or GPAM
   Evidence: PMID 12573444, 17170135, 17389595

50. MAR00530, EC 2.3.1.15
   (11Z,14Z,17Z)-eicosatrienoyl-CoA + sn-glycerol-3-phosphate => 1-acylglycerol-3P-11,14,17-eico + CoA  (cytosol)
   Genes: GPAT2 or GPAT4 or GPAM
   Evidence: PMID 12573444, 17170135, 17389595

51. MAR00531, EC 2.3.1.15
   13,16,19-docosatrienoyl-CoA + sn-glycerol-3-phosphate => 1-acylglycerol-3P-13,16,19-doco + CoA  (cytosol)
   Genes: GPAT2 or GPAT4 or GPAM
   Evidence: PMID 12573444, 17170135, 17389595

52. MAR00532, EC 2.3.1.15
   10,13,16,19-docosatetraenoyl-CoA + sn-glycerol-3-phosphate => 1-acylglycerol-3P-10,13,16,19-doco + CoA  (cytosol)
   Genes: GPAT2 or GPAT4 or GPAM
   Evidence: PMID 12573444, 17170135, 17389595

53. MAR00533, EC 2.3.1.15
   12,15,18,21-tetracosatetraenoyl-CoA + sn-glycerol-3-phosphate => 1-acylglycerol-3P-12,15,18,21-tetra + CoA  (cytosol)
   Genes: GPAT2 or GPAT4 or GPAM
   Evidence: PMID 12573444, 17170135, 17389595

54. MAR00534, EC 2.3.1.15
   linoleoyl-CoA + sn-glycerol-3-phosphate => 1-acylglycerol-3P-lin + CoA  (cytosol)
   Genes: GPAT2 or GPAT4 or GPAM
   Evidence: PMID 12573444, 17170135, 17389595

55. MAR00535, EC 2.3.1.15
   gamma-linolenoyl-CoA + sn-glycerol-3-phosphate => 1-acylglycerol-3P-gamma-lin + CoA  (cytosol)
   Genes: GPAT2 or GPAT4 or GPAM
   Evidence: PMID 12573444, 17170135, 17389595

56. MAR00536, EC 2.3.1.15
   dihomo-gamma-linolenoyl-CoA + sn-glycerol-3-phosphate => 1-acylglycerol-3P-dihomo-gamma + CoA  (cytosol)
   Genes: GPAT2 or GPAT4 or GPAM
   Evidence: PMID 12573444, 17170135, 17389595

57. MAR00537, EC 2.3.1.15
   arachidonyl-CoA + sn-glycerol-3-phosphate => 1-acylglycerol-3P-arach + CoA  (cytosol)
   Genes: GPAT2 or GPAT4 or GPAM
   Evidence: PMID 12573444, 17170135, 17389595

58. MAR00538, EC 2.3.1.15
   (7Z,10Z,13Z,16Z)-docosatetraenoyl-CoA + sn-glycerol-3-phosphate => 1-acylglycerol-3P-7,10,13,16-docosa + CoA  (cytosol)
   Genes: GPAT2 or GPAT4 or GPAM
   Evidence: PMID 12573444, 17170135, 17389595

59. MAR00539, EC 2.3.1.15
   (9Z,12Z,15Z,18Z)-tetracosatetraenoyl-CoA + sn-glycerol-3-phosphate => 1-acylglycerol-3P-9,12,15,18-tetraco + CoA  (cytosol)
   Genes: GPAT2 or GPAT4 or GPAM
   Evidence: PMID 12573444, 17170135, 17389595

60. MAR00540, EC 2.3.1.15
   (6Z,9Z,12Z,15Z,18Z)-tetracosapentaenoyl-CoA + sn-glycerol-3-phosphate => 1-acylglycerol-3P-6,9,12,15,18-tetraco + CoA  (cytosol)
   Genes: GPAT2 or GPAT4 or GPAM
   Evidence: PMID 12573444, 17170135, 17389595

61. MAR00541, EC 2.3.1.15
   (4Z,7Z,10Z,13Z,16Z)-docosapentaenoyl-CoA + sn-glycerol-3-phosphate => 1-acylglycerol-3P-4,7,10,13,16-docosa + CoA  (cytosol)
   Genes: GPAT2 or GPAT4 or GPAM
   Evidence: PMID 12573444, 17170135, 17389595

62. MAR00542, EC 2.3.1.15
   (11Z,14Z)-eicosadienoyl-CoA + sn-glycerol-3-phosphate => 1-acylglycerol-3P-11,14-eicosa + CoA  (cytosol)
   Genes: GPAT2 or GPAT4 or GPAM
   Evidence: PMID 12573444, 17170135, 17389595

63. MAR00543, EC 2.3.1.15
   (13Z,16Z)-docosadienoyl-CoA + sn-glycerol-3-phosphate => 1-acylglycerol-3P-13,16-docosa + CoA  (cytosol)
   Genes: GPAT2 or GPAT4 or GPAM
   Evidence: PMID 12573444, 17170135, 17389595

64. MAR00544, EC 2.3.1.15
   10,13,16-docosatrienoyl-CoA + sn-glycerol-3-phosphate => 1-acylglycerol-3P-10,13,16-docosa + CoA  (cytosol)
   Genes: GPAT2 or GPAT4 or GPAM
   Evidence: PMID 12573444, 17170135, 17389595

65. ATP:acylglycerol 3-phosphotransferase (MAR00673), EC 2.7.1.94
   1-acylglycerol-LD-TG1 pool + ATP => ADP + H+ + 1-acylglycerol-3P pool  (cytosol)
   Genes: AGK

66. acyl-CoA:1-acyl-sn-glycerol-3-phosphate 2-O-acyltransferase (MAR00588), EC 2.3.1.51
   1-acylglycerol-3P pool + acyl-CoA pool => CoA + phosphatidate-LD-TAG pool  (cytosol)
   Genes: ABHD5 or AGPAT2 or MBOAT1 or AGPAT4 or AGPAT1 or MBOAT2 or AGPAT3 or LCLAT1 or AGPAT5
   Evidence: PMID 16620771

67. 1,2-diacyl-sn-glycerol 3-phosphate phosphohydrolase (MAR00596), EC 3.1.3.4
   H2O + phosphatidate-LD-TAG pool => 1,2-diacylglycerol-LD-TAG pool + Pi  (cytosol)
   Genes: PLPP1 or LPIN1 or PLPP2 or PLPPR2 or LPIN2 or PLPPR3 or PLPP3 or PLPP4 or PLPPR4 or LPIN3
   Evidence: PMID 15258914, 8403799

68. ATP:acylglycerol 3-phosphotransferase (MAR00674), EC 2.7.1.94
   1-acylglycerol-LD-PC pool + ATP => ADP + H+ + 1-acylglycerol-3P pool  (cytosol)
   Genes: AGK

69. ATP:acylglycerol 3-phosphotransferase (MAR00675), EC 2.7.1.94
   1-acylglycerol-LD-PE pool + ATP => ADP + H+ + 1-acylglycerol-3P pool  (cytosol)
   Genes: AGK

70. ATP:acylglycerol 3-phosphotransferase (MAR00676), EC 2.7.1.94
   1-acylglycerol-LD-PS pool + ATP => ADP + H+ + 1-acylglycerol-3P pool  (cytosol)
   Genes: AGK

71. ATP:acylglycerol 3-phosphotransferase (MAR00677), EC 2.7.1.94
   1-acylglycerol-LD-PI pool + ATP => ADP + H+ + 1-acylglycerol-3P pool  (cytosol)
   Genes: AGK

72. ATP:acylglycerol 3-phosphotransferase (MAR00678), EC 2.7.1.94
   1-acylglycerol-LD-SM pool + ATP => ADP + H+ + 1-acylglycerol-3P pool  (cytosol)
   Genes: AGK

73. ethanolamine-phosphate phosphate-lyase (deaminating (MAR04296), EC 4.2.3.2
   ethanolamine-phosphate + H2O => acetaldehyde + H+ + NH3 + Pi  (cytosol)
   Genes: ETNPPL
   Evidence: PMID 5498429

74. Glycerone phosphate phosphohydrolase (MAR04390), EC 3.1.3.1
   DHAP + H2O <=> glycerone + Pi  (extracellular)
   Genes: ALPL or ALPI [LOC100125266]
   Evidence: PMID 1730777, 3042787

75. phosphatidylcholine 2-acylhydrolase (MAR05254), EC 3.1.1.4
   H2O + PC-LD pool => 2-lysolecithin pool + H+ + fatty acid pool  (lysosome)
   Genes: PLA2G1B or PLA2G4B or PLA2G12A or PLB1 or PLA2G4A or PLA2G4E or PLA2G12B or PLA2G4F or PLA2G2E or PLA2G4D or PLA2G3 or PLA2G5 or PLA2G2F or PLA2G2A or PLA2G6 or PLA2G10 [LOC613966] or PLA2G2D [PLA2G2D4] or PLAAT3 [PLA2G16] or PLA2G2C or PLA2G2D1 or LOC618367
   Evidence: PMID 11275266, 14744027, 7356635

76. CDPethanolamine:1-alkyl-2-acylglycerol ethanolaminephosphotransferase (MAR07599), EC 2.7.8.1
   1-alkyl-2-acylglycerol + CDP-ethanolamine => 1-alkyl-2-acylglycerophosphoethanolamine + CMP + H+  (cytosol)
   Genes: SELENOI or CEPT1

Genes: ADH1C, AKR1B10, AKR1A1, ADH5, ADH4, ADH6, AKR1B1, ADH7, ALDH7A1, ALDH1B1, ALDH3A2, ALDH9A1, ALDH2, PLA2G1B, PLA2G4B, PLA2G12A, PLB1, PLA2G4A, PLA2G4E, PLA2G12B, PLA2G4F, PLA2G2E, PLA2G4D, PLA2G3, PLA2G5, PLA2G2F, PLA2G2A, PLA2G6, PLA2G10, PLA2G2D, PLAAT3, PLA2G2C, PLA2G2D1, LOC618367, GPAT2, GPAT4, GPAM, ABHD5, AGPAT2, MBOAT1, AGPAT4, AGPAT1, MBOAT2, AGPAT3, LCLAT1, AGPAT5, PLPP1, LPIN1, PLPP2, PLPPR2, LPIN2, PLPPR3, PLPP3, PLPP4, PLPPR4, LPIN3, AGK, ETNPPL, ALPL, ALPI, SELENOI, CEPT1